AGORA2 Escherichia coli PA41: genome-scale metabolic model of Escherichia coli PA41 (version 2.01)
AGORA2 reconstructs the metabolism of human-associated microbes: drafts from KBase/ModelSEED refined with the DEMETER pipeline (Heinken et al. 2023, PMID 36658342).

The model has 3144 reactions, 2578 metabolites and 896 genes. Metabolites by compartment: cytosol 1482, extracellular space 548, periplasm 548.

Subsystems (reactions, genes):
- Transport, periplasmatic: 1129, 0
- Exchange/demand reaction: 570, 105
- Glycerophospholipid metabolism: 190, 30
- Drug metabolism: 184, 4
- Fatty acid synthesis: 126, 10
- Nucleotide interconversion: 77, 47
- Arginine and proline metabolism: 36, 36
- Cell wall biosynthesis: 36, 22
- Reactions with no subsystem: 36, 14
- Glycolysis/gluconeogenesis: 33, 42
- Lipopolysaccharide biosynthesis: 30, 22
- Valine, leucine, and isoleucine metabolism: 28, 27
- Ubiquinone and other terpenoid-quinone biosynthesis: 27, 17
- Phenylalanine metabolism: 25, 24
- Pentose phosphate pathway: 25, 19
- Pyruvate metabolism: 24, 31
- Folate metabolism: 24, 19
- Citric acid cycle: 23, 30
- Pyrimidine synthesis: 23, 17
- Methionine and cysteine metabolism: 20, 22
- Vitamin B12 metabolism: 20, 13
- Starch and sucrose metabolism: 20, 14
- Glycine, serine, alanine, and threonine metabolism: 20, 23
- Fructose and mannose metabolism: 19, 22
- Peptide metabolism: 18, 9
- NAD metabolism: 18, 16
- Biotin metabolism: 17, 9
- Terpenoid backbone biosynthesis: 16, 9
- Lysine metabolism: 15, 12
- Vitamin B6 metabolism: 14, 15
- Purine catabolism: 14, 15
- Pentose and glucuronate interconversions: 14, 15
- Thiamine metabolism: 14, 14
- Vitamin B2 metabolism: 14, 13
- Aminosugar metabolism: 13, 13
- Purine synthesis: 13, 11
- Histidine metabolism: 13, 10
- Pyrimidine catabolism: 13, 8
- Glyoxylate and dicarboxylate metabolism: 13, 20
- CoA synthesis: 12, 11
- Propanoate metabolism: 11, 11
- Tryptophan metabolism: 11, 12
- Glutamate metabolism: 10, 17
- Fatty acid oxidation: 10, 10
- Alanine and aspartate metabolism: 10, 12
- Heme synthesis: 9, 8
- Butanoate metabolism: 8, 7
- Glutathione metabolism: 8, 14
- Galactose metabolism: 8, 9
- Urea cycle: 7, 10
- Sulfur metabolism: 7, 9
- Ascorbate and aldarate metabolism: 6, 4
- Nitrogen metabolism: 6, 3
- Tyrosine metabolism: 5, 6
- Unassigned: 5, 3
- Nucleotide salvage pathway: 4, 4
- Others: 4, 4
- Cholesterol metabolism: 4, 3
- Bile acid metabolism: 3, 0
- Tetrahydrobiopterin metabolism: 3, 2
- Plant polysaccharide degradation: 3, 1
- Inositol phosphate metabolism: 3, 1
- ROS detoxification: 3, 8
- Aminobenzoate degradation: 2, 2
- Beta-alanine metabolism: 2, 2
- Biosynthesis of siderophore group nonribosomal peptides: 2, 2
- Nucleotide sugar metabolism: 2, 2
- tRNA Charging: 2, 2
- Carbon fixation pathways in prokaryotes: 1, 2
- Benzoate degradation: 1, 0
- Transport, extracellular: 1, 0
- Heparan sulfate degradation: 1, 2
- Miscellaneous: 1, 2
- Squalene and cholesterol synthesis: 1, 1
- Oxidative phosphorylation: 1, 1
- Lipoate metabolism: 1, 1
- Selenoamino acid metabolism: 1, 1
- Naphthalene degradation: 1, 1